AGORA2 Escherichia coli TW10246: Transport, periplasmatic (part 1 of 6)
Organism: Escherichia coli TW10246
1129 reactions.

1. 1,5-Diaminopentane diffusion extracellular to periplasm (15DAPtex)
   1,5-Diaminopentane [extracellular space] <-> 1,5-Diaminopentane [periplasm]

2. Lysine/Cadaverine antiporter, periplasmatic (CADVtpp)
   1,5-Diaminopentane [cytosol] + proton [periplasm] + L-lysine [periplasm] <-> 1,5-Diaminopentane [periplasm] + proton [cytosol] + L-lysine [cytosol]

3. L-lysine reversible transport via proton symport, periplasmatic (LYSt2rpp)
   proton [periplasm] + L-lysine [periplasm] <-> proton [cytosol] + L-lysine [cytosol]

4. L-lysine transport out via proton antiport (cytoplasm to extracellular), periplasmatic (LYSt3pp)
   proton [periplasm] + L-lysine [cytosol] -> proton [cytosol] + L-lysine [periplasm]

5. L-lysine diffusion extracellular to periplasm (LYS_Ltex)
   L-lysine [extracellular space] <-> L-lysine [periplasm]

6. 1,5-Diaminopentane (cadaverine) export, periplasmatic (15DAPtpp)
   1,5-Diaminopentane [cytosol] -> 1,5-Diaminopentane [periplasm]

7. 1-hydroxy S-ibuprofen-glucuronide diffusion extracellular to periplasm (1HIBUPGLU_Stex)
   1-hydroxy S-ibuprofen-glucuronide [extracellular space] <-> 1-hydroxy S-ibuprofen-glucuronide [periplasm]

8. Glucuronate transport in via proton symport (in),1-hydroxy S-ibuprofen-glucuronide, periplasmatic (1HIBUPGLU_St2pp)
   1-hydroxy S-ibuprofen-glucuronide [periplasm] + proton [periplasm] -> 1-hydroxy S-ibuprofen-glucuronide [cytosol] + proton [cytosol]

9. beta-glucuronidase reaction product export,1-hydroxy S-ibuprofen, periplasmatic (1HIBUP_Stepp)
   1-hydroxy S-ibuprofen [cytosol] -> 1-hydroxy S-ibuprofen [periplasm]

10. 1-hydroxy S-ibuprofen diffusion extracellular to periplasm (1HIBUP_Stex)
   1-hydroxy S-ibuprofen [extracellular space] <-> 1-hydroxy S-ibuprofen [periplasm]

11. 1-OH-midazolam-glucuronide diffusion extracellular to periplasm (1HMDGLUCtex)
   1-OH-midazolam-glucuronide [extracellular space] <-> 1-OH-midazolam-glucuronide [periplasm]

12. Glucuronate transport in via proton symport 1-OH-midazolam-glucuronide, periplasmatic (1HMDGLUCt2pp)
   1-OH-midazolam-glucuronide [periplasm] + proton [periplasm] -> 1-OH-midazolam-glucuronide [cytosol] + proton [cytosol]

13. beta-glucuronidase reaction product export 1-OH-midazolam, periplasmatic (1OHMDZtepp)
   1-OH-midazolam [cytosol] -> 1-OH-midazolam [periplasm]

14. 1-OH-midazolam diffusion extracellular to periplasm (1OHMDZtex)
   1-OH-midazolam [extracellular space] <-> 1-OH-midazolam [periplasm]

15. 2-Dehydro-3-deoxy-D-gluconate diffusion extracellular to periplasm (2DDGLCNtex)
   2-Dehydro-3-deoxy-D-gluconate [extracellular space] <-> 2-Dehydro-3-deoxy-D-gluconate [periplasm]

16. 2-dehydro-3-deoxy-D-gluconate transport via proton symport, reversible, periplasmatic (DDGLCNt2rpp)
   2-Dehydro-3-deoxy-D-gluconate [periplasm] + proton [periplasm] <-> 2-Dehydro-3-deoxy-D-gluconate [cytosol] + proton [cytosol]

17. 2-Demethylmenaquinone 8 diffusion extracellular to periplasm (2DMMQ8tex)
   2-Demethylmenaquinone 8 [extracellular space] <-> 2-Demethylmenaquinone 8 [periplasm]

18. 2-Demethylmenaquinone 8 uptake via ABC transporter, periplasmatic (2DMMQ8abcpp)
   2-Demethylmenaquinone 8 [periplasm] + ATP [cytosol] + Water [cytosol] -> 2-Demethylmenaquinone 8 [cytosol] + ADP [cytosol] + proton [cytosol] + hydrogenphosphate [cytosol]

19. 2-hydroxy-atorvastatin-acyl-glucuronide diffusion extracellular to periplasm (2HATVACIDGLUCtex)
   2-hydroxy-atorvastatin-acyl-glucuronide [extracellular space] <-> 2-hydroxy-atorvastatin-acyl-glucuronide [periplasm]

20. Glucuronate transport in via proton symport 2-hydroxy-atorvastatin-acyl-glucuronide, periplasmatic (2HATVACIDGLUCt2pp)
   2-hydroxy-atorvastatin-acyl-glucuronide [periplasm] + proton [periplasm] -> 2-hydroxy-atorvastatin-acyl-glucuronide [cytosol] + proton [cytosol]

21. beta-glucuronidase reaction product export 2-hydroxy-atorvastatin-acid / ortho-hydroxy-atorvastatin acid, periplasmatic (2HATVACIDtepp)
   2-hydroxy-atorvastatin-acid / ortho-hydroxy-atorvastatin acid [cytosol] -> 2-hydroxy-atorvastatin-acid / ortho-hydroxy-atorvastatin acid [periplasm]

22. 2-hydroxy-atorvastatin-acid / ortho-hydroxy-atorvastatin acid diffusion extracellular to periplasm (2HATVACIDtex)
   2-hydroxy-atorvastatin-acid / ortho-hydroxy-atorvastatin acid [extracellular space] <-> 2-hydroxy-atorvastatin-acid / ortho-hydroxy-atorvastatin acid [periplasm]

23. 2-hydroxy-atorvastatin-lactone-glucuronide diffusion extracellular to periplasm (2HATVLACGLUCtex)
   2-hydroxy-atorvastatin-lactone-glucuronide [extracellular space] <-> 2-hydroxy-atorvastatin-lactone-glucuronide [periplasm]

24. Glucuronate transport in via proton symport 2-hydroxy-atorvastatin-lactone-glucuronide, periplasmatic (2HATVLACGLUCt2pp)
   2-hydroxy-atorvastatin-lactone-glucuronide [periplasm] + proton [periplasm] -> 2-hydroxy-atorvastatin-lactone-glucuronide [cytosol] + proton [cytosol]

25. beta-glucuronidase reaction product export 2-hydroxy-atorvastatin-lactone / ortho-hydroxy-atorvastatin lactone, periplasmatic (2HATVLACtepp)
   2-hydroxy-atorvastatin-lactone / ortho-hydroxy-atorvastatin lactone [cytosol] -> 2-hydroxy-atorvastatin-lactone / ortho-hydroxy-atorvastatin lactone [periplasm]

26. 2-hydroxy-atorvastatin-lactone / ortho-hydroxy-atorvastatin lactone diffusion extracellular to periplasm (2HATVLACtex)
   2-hydroxy-atorvastatin-lactone / ortho-hydroxy-atorvastatin lactone [extracellular space] <-> 2-hydroxy-atorvastatin-lactone / ortho-hydroxy-atorvastatin lactone [periplasm]

27. 2-hydroxy S-ibuprofen-glucuronide diffusion extracellular to periplasm (2HIBUPGLU_Stex)
   2-hydroxy S-ibuprofen-glucuronide [extracellular space] <-> 2-hydroxy S-ibuprofen-glucuronide [periplasm]

28. Glucuronate transport in via proton symport (in),2-hydroxy S-ibuprofen-glucuronide, periplasmatic (2HIBUPGLU_St2pp)
   2-hydroxy S-ibuprofen-glucuronide [periplasm] + proton [periplasm] -> 2-hydroxy S-ibuprofen-glucuronide [cytosol] + proton [cytosol]

29. beta-glucuronidase reaction product export,2-hydroxy-S-ibuprofen, periplasmatic (2HIBUP_Stepp)
   2-hydroxy-S-ibuprofen [cytosol] -> 2-hydroxy-S-ibuprofen [periplasm]

30. 2-hydroxy-S-ibuprofen diffusion extracellular to periplasm (2HIBUP_Stex)
   2-hydroxy-S-ibuprofen [extracellular space] <-> 2-hydroxy-S-ibuprofen [periplasm]

31. 2-Oxobutanoate diffusion extracellular to periplasm (2OBUTtex)
   2-Oxobutanoate [extracellular space] <-> 2-Oxobutanoate [periplasm]

32. 2-Oxobutanoate transport via proton symport, reversible, periplasmatic (2OBUTt2rpp)
   2-Oxobutanoate [periplasm] + proton [periplasm] <-> 2-Oxobutanoate [cytosol] + proton [cytosol]

33. 2-Hydroxy Carbamazepine Glucuronide diffusion extracellular to periplasm (2OH_CBZ_GLCtex)
   2-Hydroxy Carbamazepine Glucuronide [extracellular space] <-> 2-Hydroxy Carbamazepine Glucuronide [periplasm]

34. Glucuronate transport in via proton symport 2-Hydroxy Carbamazepine Glucuronide, periplasmatic (2OH_CBZ_GLCt2pp)
   2-Hydroxy Carbamazepine Glucuronide [periplasm] + proton [periplasm] -> 2-Hydroxy Carbamazepine Glucuronide [cytosol] + proton [cytosol]

35. beta-glucuronidase reaction product export 2-Hydroxycarbamazepine, periplasmatic (2OH_CBZtepp)
   2-Hydroxycarbamazepine [cytosol] -> 2-Hydroxycarbamazepine [periplasm]

36. 2-Hydroxycarbamazepine diffusion extracellular to periplasm (2OH_CBZtex)
   2-Hydroxycarbamazepine [extracellular space] <-> 2-Hydroxycarbamazepine [periplasm]

37. 2-Hydroxymetronidazole Glucuronide diffusion extracellular to periplasm (2OH_MTZ_GLCtex)
   2-Hydroxymetronidazole Glucuronide [extracellular space] <-> 2-Hydroxymetronidazole Glucuronide [periplasm]

38. Glucuronate transport in via proton symport 2-Hydroxymetronidazole Glucuronide, periplasmatic (2OH_MTZ_GLCt2pp)
   2-Hydroxymetronidazole Glucuronide [periplasm] + proton [periplasm] -> 2-Hydroxymetronidazole Glucuronide [cytosol] + proton [cytosol]

39. beta-glucuronidase reaction product export 2-Hydroxymetronidazole, periplasmatic (2OH_MTZtepp)
   2-Hydroxymetronidazole [cytosol] -> 2-Hydroxymetronidazole [periplasm]

40. 2-Hydroxymetronidazole diffusion extracellular to periplasm (2OH_MTZtex)
   2-Hydroxymetronidazole [extracellular space] <-> 2-Hydroxymetronidazole [periplasm]

41. L-dopa diffusion extracellular to periplasm (34DHPHEtex)
   L-dopa [extracellular space] <-> L-dopa [periplasm]

42. L-Dopa/Dopamine antiport, periplasmatic (DOPA34DHPHEtpp)
   L-dopa [periplasm] + Dopamine [cytosol] <-> L-dopa [cytosol] + Dopamine [periplasm]

43. Dopamine diffusion extracellular to periplasm (DOPAtex)
   Dopamine [extracellular space] <-> Dopamine [periplasm]

44. 3-hydroxy S-ibuprofen-glucuronide diffusion extracellular to periplasm (3HIBUPGLU_Stex)
   3-hydroxy S-ibuprofen-glucuronide [extracellular space] <-> 3-hydroxy S-ibuprofen-glucuronide [periplasm]

45. Glucuronate transport in via proton symport (in),3-hydroxy S-ibuprofen-glucuronide, periplasmatic (3HIBUPGLU_St2pp)
   3-hydroxy S-ibuprofen-glucuronide [periplasm] + proton [periplasm] -> 3-hydroxy S-ibuprofen-glucuronide [cytosol] + proton [cytosol]

46. beta-glucuronidase reaction product export,3-hydroxy S-ibuprofen, periplasmatic (3HIBUP_Stepp)
   3-hydroxy S-ibuprofen [cytosol] -> 3-hydroxy S-ibuprofen [periplasm]

47. 3-hydroxy S-ibuprofen diffusion extracellular to periplasm (3HIBUP_Stex)
   3-hydroxy S-ibuprofen [extracellular space] <-> 3-hydroxy S-ibuprofen [periplasm]

48. beta-glucuronidase reaction product export 3-methoxy-acetaminophen, periplasmatic (3MEACMPtepp)
   3-methoxy-acetaminophen [cytosol] -> 3-methoxy-acetaminophen [periplasm]

49. 3-methoxy-acetaminophen diffusion extracellular to periplasm (3MEACMPtex)
   3-methoxy-acetaminophen [extracellular space] <-> 3-methoxy-acetaminophen [periplasm]

50. 3-Hydroxy Carbamazepine Glucuronide diffusion extracellular to periplasm (3OH_CBZ_GLCtex)
   3-Hydroxy Carbamazepine Glucuronide [extracellular space] <-> 3-Hydroxy Carbamazepine Glucuronide [periplasm]

51. Glucuronate transport in via proton symport 3-Hydroxy Carbamazepine Glucuronide, periplasmatic (3OH_CBZ_GLCt2pp)
   3-Hydroxy Carbamazepine Glucuronide [periplasm] + proton [periplasm] -> 3-Hydroxy Carbamazepine Glucuronide [cytosol] + proton [cytosol]

52. beta-glucuronidase reaction product export 3-Hydroxycarbamazepine, periplasmatic (3OH_CBZtepp)
   3-Hydroxycarbamazepine [cytosol] -> 3-Hydroxycarbamazepine [periplasm]

53. 3-Hydroxycarbamazepine diffusion extracellular to periplasm (3OH_CBZtex)
   3-Hydroxycarbamazepine [extracellular space] <-> 3-Hydroxycarbamazepine [periplasm]

54. 3-Hydroxydesloratadine Glucuronide diffusion extracellular to periplasm (3OH_DLOR_GLCtex)
   3-Hydroxydesloratadine Glucuronide [extracellular space] <-> 3-Hydroxydesloratadine Glucuronide [periplasm]

55. Glucuronate transport in via proton symport 3-Hydroxydesloratadine Glucuronide, periplasmatic (3OH_DLOR_GLCt2pp)
   3-Hydroxydesloratadine Glucuronide [periplasm] + proton [periplasm] -> 3-Hydroxydesloratadine Glucuronide [cytosol] + proton [cytosol]

56. beta-glucuronidase reaction product export 3-Hydroxydesloratadine, periplasmatic (3OH_DLORtepp)
   3-Hydroxydesloratadine [cytosol] -> 3-Hydroxydesloratadine [periplasm]

57. 3-Hydroxydesloratadine diffusion extracellular to periplasm (3OH_DLORtex)
   3-Hydroxydesloratadine [extracellular space] <-> 3-Hydroxydesloratadine [periplasm]

58. 3-Hydroxy N-Desethylamiodarone Glucuronide (3-Hydroxy_MDEA_Glc) (M15) diffusion extracellular to periplasm (3OH_MDEA_GLCtex)
   3-Hydroxy N-Desethylamiodarone Glucuronide (3-Hydroxy_MDEA_Glc) (M15) [extracellular space] <-> 3-Hydroxy N-Desethylamiodarone Glucuronide (3-Hydroxy_MDEA_Glc) (M15) [periplasm]

59. Glucuronate transport in via proton symport 3-Hydroxy N-Desethylamiodarone Glucuronide (3-Hydroxy_MDEA_Glc) (M15), periplasmatic (3OH_MDEA_GLCt2pp)
   3-Hydroxy N-Desethylamiodarone Glucuronide (3-Hydroxy_MDEA_Glc) (M15) [periplasm] + proton [periplasm] -> 3-Hydroxy N-Desethylamiodarone Glucuronide (3-Hydroxy_MDEA_Glc) (M15) [cytosol] + proton [cytosol]

60. beta-glucuronidase reaction product export 3-Hydroxy N-Desethylamiodarone (3-Hydroxy_MDEA) (M8), periplasmatic (3OH_MDEAtepp)
   3-Hydroxy N-Desethylamiodarone (3-Hydroxy_MDEA) (M8) [cytosol] -> 3-Hydroxy N-Desethylamiodarone (3-Hydroxy_MDEA) (M8) [periplasm]

61. 3-Hydroxy N-Desethylamiodarone (3-Hydroxy_MDEA) (M8) diffusion extracellular to periplasm (3OH_MDEAtex)
   3-Hydroxy N-Desethylamiodarone (3-Hydroxy_MDEA) (M8) [extracellular space] <-> 3-Hydroxy N-Desethylamiodarone (3-Hydroxy_MDEA) (M8) [periplasm]

62. 3-Hydroxymorphinan O-Glucuronide diffusion extracellular to periplasm (3OH_MXN_GLCtex)
   3-Hydroxymorphinan O-Glucuronide [extracellular space] <-> 3-Hydroxymorphinan O-Glucuronide [periplasm]

63. Glucuronate transport in via proton symport 3-Hydroxymorphinan O-Glucuronide, periplasmatic (3OH_MXN_GLCt2pp)
   3-Hydroxymorphinan O-Glucuronide [periplasm] + proton [periplasm] -> 3-Hydroxymorphinan O-Glucuronide [cytosol] + proton [cytosol]

64. beta-glucuronidase reaction product export 3-Hydroxymorphinan, periplasmatic (3OH_MXNtepp)
   3-Hydroxymorphinan [cytosol] -> 3-Hydroxymorphinan [periplasm]

65. 3-Hydroxymorphinan diffusion extracellular to periplasm (3OH_MXNtex)
   3-Hydroxymorphinan [extracellular space] <-> 3-Hydroxymorphinan [periplasm]

66. 4-Aminobutanoate diffusion extracellular to periplasm (4ABUTtex)
   4-Aminobutanoate [extracellular space] <-> 4-Aminobutanoate [periplasm]

67. 4-aminobutyrate reversible transport in via proton symport, irreversible, periplasmatic (ABUTt2pp)
   4-Aminobutanoate [periplasm] + proton [periplasm] -> 4-Aminobutanoate [cytosol] + proton [cytosol]

68. 4-aminobutyrate/glutamate antiport, periplasmatic (GLUABUTt7pp)
   4-Aminobutanoate [cytosol] + L-glutamate [periplasm] <-> 4-Aminobutanoate [periplasm] + L-glutamate [cytosol]

69. 4-Aminobenzoate diffusion extracellular to periplasm (4ABZtex)
   4-Aminobenzoate [extracellular space] <-> 4-Aminobenzoate [periplasm]

70. 4-aminobenzoic acid transport via proton symport, periplasmatic (4ABZt2pp)
   4-Aminobenzoate [periplasm] + proton [periplasm] -> 4-Aminobenzoate [cytosol] + proton [cytosol]

71. 4-Dehydroxytempol 1-O-Glucuronide diffusion extracellular to periplasm (4DH_TPNO_1GLCtex)
   4-Dehydroxytempol 1-O-Glucuronide [extracellular space] <-> 4-Dehydroxytempol 1-O-Glucuronide [periplasm]

72. Glucuronate transport in via proton symport 4-Dehydroxytempol 1-O-Glucuronide, periplasmatic (4DH_TPNO_1GLCt2pp)
   4-Dehydroxytempol 1-O-Glucuronide [periplasm] + proton [periplasm] -> 4-Dehydroxytempol 1-O-Glucuronide [cytosol] + proton [cytosol]

73. beta-glucuronidase reaction product export 4-Dehydroxytempol, periplasmatic (4DH_TPNOtepp)
   4-Dehydroxytempol [cytosol] -> 4-Dehydroxytempol [periplasm]

74. 4-Dehydroxytempol diffusion extracellular to periplasm (4DH_TPNOtex)
   4-Dehydroxytempol [extracellular space] <-> 4-Dehydroxytempol [periplasm]

75. 4-OH-midazolam-glucuronide diffusion extracellular to periplasm (4HMDGLUCtex)
   4-OH-midazolam-glucuronide [extracellular space] <-> 4-OH-midazolam-glucuronide [periplasm]

76. Glucuronate transport in via proton symport 4-OH-midazolam-glucuronide, periplasmatic (4HMDGLUCt2pp)
   4-OH-midazolam-glucuronide [periplasm] + proton [periplasm] -> 4-OH-midazolam-glucuronide [cytosol] + proton [cytosol]

77. beta-glucuronidase reaction product export 4-OH-midazolam, periplasmatic (4OHMDZtepp)
   4-OH-midazolam [cytosol] -> 4-OH-midazolam [periplasm]

78. 4-OH-midazolam diffusion extracellular to periplasm (4OHMDZtex)
   4-OH-midazolam [extracellular space] <-> 4-OH-midazolam [periplasm]

79. 4-Hydroxydiclofenac Glucuronide diffusion extracellular to periplasm (4OH_DCF_GLCtex)
   4-Hydroxydiclofenac Glucuronide [extracellular space] <-> 4-Hydroxydiclofenac Glucuronide [periplasm]

80. Glucuronate transport in via proton symport 4-Hydroxydiclofenac Glucuronide, periplasmatic (4OH_DCF_GLCt2pp)
   4-Hydroxydiclofenac Glucuronide [periplasm] + proton [periplasm] -> 4-Hydroxydiclofenac Glucuronide [cytosol] + proton [cytosol]

81. beta-glucuronidase reaction product export 4-Hydroxydiclofenac, periplasmatic (4OH_DCFtepp)
   4-Hydroxydiclofenac [cytosol] -> 4-Hydroxydiclofenac [periplasm]

82. 4-Hydroxydiclofenac diffusion extracellular to periplasm (4OH_DCFtex)
   4-Hydroxydiclofenac [extracellular space] <-> 4-Hydroxydiclofenac [periplasm]

83. 4-Hydroxybenzyl Ketoprofen Glucuronide diffusion extracellular to periplasm (4OH_KP_GLCtex)
   4-Hydroxybenzyl Ketoprofen Glucuronide [extracellular space] <-> 4-Hydroxybenzyl Ketoprofen Glucuronide [periplasm]

84. Glucuronate transport in via proton symport 4-Hydroxybenzyl Ketoprofen Glucuronide, periplasmatic (4OH_KP_GLCt2pp)
   4-Hydroxybenzyl Ketoprofen Glucuronide [periplasm] + proton [periplasm] -> 4-Hydroxybenzyl Ketoprofen Glucuronide [cytosol] + proton [cytosol]

85. beta-glucuronidase reaction product export 4-Hydroxybenzyl Ketoprofen, periplasmatic (4OH_KPtepp)
   4-Hydroxybenzyl Ketoprofen [cytosol] -> 4-Hydroxybenzyl Ketoprofen [periplasm]

86. 4-Hydroxybenzyl Ketoprofen diffusion extracellular to periplasm (4OH_KPtex)
   4-Hydroxybenzyl Ketoprofen [extracellular space] <-> 4-Hydroxybenzyl Ketoprofen [periplasm]

87. 4-Hydroxy Levamisole Glucuronide diffusion extracellular to periplasm (4OH_LEVOLE_GLCtex)
   4-Hydroxy Levamisole Glucuronide [extracellular space] <-> 4-Hydroxy Levamisole Glucuronide [periplasm]

88. Glucuronate transport in via proton symport 4-Hydroxy Levamisole Glucuronide, periplasmatic (4OH_LEVOLE_GLCt2pp)
   4-Hydroxy Levamisole Glucuronide [periplasm] + proton [periplasm] -> 4-Hydroxy Levamisole Glucuronide [cytosol] + proton [cytosol]

89. beta-glucuronidase reaction product export 4-Hydroxy Levamisole (M1), periplasmatic (4OH_LEVOLEtepp)
   4-Hydroxy Levamisole (M1) [cytosol] -> 4-Hydroxy Levamisole (M1) [periplasm]

90. 4-Hydroxy Levamisole (M1) diffusion extracellular to periplasm (4OH_LEVOLEtex)
   4-Hydroxy Levamisole (M1) [extracellular space] <-> 4-Hydroxy Levamisole (M1) [periplasm]

91. 4-Hydroxymethamphetamine Glucuronide diffusion extracellular to periplasm (4OH_METH_GLCtex)
   4-Hydroxymethamphetamine Glucuronide [extracellular space] <-> 4-Hydroxymethamphetamine Glucuronide [periplasm]

92. Glucuronate transport in via proton symport 4-Hydroxymethamphetamine Glucuronide, periplasmatic (4OH_METH_GLCt2pp)
   4-Hydroxymethamphetamine Glucuronide [periplasm] + proton [periplasm] -> 4-Hydroxymethamphetamine Glucuronide [cytosol] + proton [cytosol]

93. beta-glucuronidase reaction product export 4-Hydroxymethamphetamine, periplasmatic (4OH_METHtepp)
   4-Hydroxymethamphetamine [cytosol] -> 4-Hydroxymethamphetamine [periplasm]

94. 4-Hydroxymethamphetamine diffusion extracellular to periplasm (4OH_METHtex)
   4-Hydroxymethamphetamine [extracellular space] <-> 4-Hydroxymethamphetamine [periplasm]

95. 4-Hydroxypropranolol Glucuronide diffusion extracellular to periplasm (4OH_PROPL_GLCtex)
   4-Hydroxypropranolol Glucuronide [extracellular space] <-> 4-Hydroxypropranolol Glucuronide [periplasm]

96. Glucuronate transport in via proton symport 4-Hydroxypropranolol Glucuronide, periplasmatic (4OH_PROPL_GLCt2pp)
   4-Hydroxypropranolol Glucuronide [periplasm] + proton [periplasm] -> 4-Hydroxypropranolol Glucuronide [cytosol] + proton [cytosol]

97. beta-glucuronidase reaction product export 4-Hydroxypropanolol, periplasmatic (4OH_PROPLtepp)
   4-Hydroxypropanolol [cytosol] -> 4-Hydroxypropanolol [periplasm]

98. 4-Hydroxypropanolol diffusion extracellular to periplasm (4OH_PROPLtex)
   4-Hydroxypropanolol [extracellular space] <-> 4-Hydroxypropanolol [periplasm]

99. 4-Hydroxy Triazolam Glucuronide diffusion extracellular to periplasm (4OH_TRZ_GLCtex)
   4-Hydroxy Triazolam Glucuronide [extracellular space] <-> 4-Hydroxy Triazolam Glucuronide [periplasm]

100. Glucuronate transport in via proton symport 4-Hydroxy Triazolam Glucuronide, periplasmatic (4OH_TRZ_GLCt2pp)
   4-Hydroxy Triazolam Glucuronide [periplasm] + proton [periplasm] -> 4-Hydroxy Triazolam Glucuronide [cytosol] + proton [cytosol]

101. beta-glucuronidase reaction product export 4-Hydroxytriazolam, periplasmatic (4OH_TRZtepp)
   4-Hydroxytriazolam [cytosol] -> 4-Hydroxytriazolam [periplasm]

102. 4-Hydroxytriazolam diffusion extracellular to periplasm (4OH_TRZtex)
   4-Hydroxytriazolam [extracellular space] <-> 4-Hydroxytriazolam [periplasm]

103. 4-Hydroxyvoriconazole Glucuronide diffusion extracellular to periplasm (4OH_VCZ_GLCtex)
   4-Hydroxyvoriconazole Glucuronide [extracellular space] <-> 4-Hydroxyvoriconazole Glucuronide [periplasm]

104. Glucuronate transport in via proton symport 4-Hydroxyvoriconazole Glucuronide, periplasmatic (4OH_VCZ_GLCt2pp)
   4-Hydroxyvoriconazole Glucuronide [periplasm] + proton [periplasm] -> 4-Hydroxyvoriconazole Glucuronide [cytosol] + proton [cytosol]

105. beta-glucuronidase reaction product export 4-Hydroxyvoriconazole, periplasmatic (4OH_VCZtepp)
   4-Hydroxyvoriconazole [cytosol] -> 4-Hydroxyvoriconazole [periplasm]

106. 4-Hydroxyvoriconazole diffusion extracellular to periplasm (4OH_VCZtex)
   4-Hydroxyvoriconazole [extracellular space] <-> 4-Hydroxyvoriconazole [periplasm]

107. 5-aminosalicylic acid (Mesalamine) diffusion extracellular to periplasm (5ASAtex)
   5-Aminosalicylic Acid (Mesalamine) [extracellular space] <-> 5-Aminosalicylic Acid (Mesalamine) [periplasm]

108. 5-aminosalicylic acid permease, periplasmatic (5ASAppp)
   5-Aminosalicylic Acid (Mesalamine) [periplasm] <-> 5-Aminosalicylic Acid (Mesalamine) [cytosol]

109. 5-Fluorouracil diffusion extracellular to periplasm (5FURAtex)
   5-Fluorouracil [extracellular space] <-> 5-Fluorouracil [periplasm]

110. 5-Fluorouracil transport via Faciliated Diffusion, periplasmatic (5FURAtpp)
   5-Fluorouracil [periplasm] <-> 5-Fluorouracil [cytosol]

111. 5-Methyltetrahydrofolate diffusion extracellular to periplasm (5MTHFtex)
   5-Methyltetrahydrofolate [extracellular space] <-> 5-Methyltetrahydrofolate [periplasm]

112. 5-hydroxy-fluvastatin-glucuronide diffusion extracellular to periplasm (5OHFVSGLUtex)
   5-hydroxy-fluvastatin-glucuronide [extracellular space] <-> 5-hydroxy-fluvastatin-glucuronide [periplasm]

113. Glucuronate transport in via proton symport 5-hydroxy-fluvastatin-glucuronide, periplasmatic (5OHFVSGLUt2pp)
   5-hydroxy-fluvastatin-glucuronide [periplasm] + proton [periplasm] -> 5-hydroxy-fluvastatin-glucuronide [cytosol] + proton [cytosol]

114. beta-glucuronidase reaction product export 5-hydroxy-fluvastatin, periplasmatic (5OHFVStepp)
   5-hydroxy-fluvastatin [cytosol] -> 5-hydroxy-fluvastatin [periplasm]

115. 5-hydroxy-fluvastatin diffusion extracellular to periplasm (5OHFVStex)
   5-hydroxy-fluvastatin [extracellular space] <-> 5-hydroxy-fluvastatin [periplasm]

116. 5-Hydroxy-Sulfapyridine-O-Glucuronide diffusion extracellular to periplasm (5OH_SULFP_GLCtex)
   5-Hydroxy-Sulfapyridine-O-Glucuronide [extracellular space] <-> 5-Hydroxy-Sulfapyridine-O-Glucuronide [periplasm]

117. Glucuronate transport in via proton symport 5-Hydroxy-Sulfapyridine-O-Glucuronide, periplasmatic (5OH_SULFP_GLCt2pp)
   5-Hydroxy-Sulfapyridine-O-Glucuronide [periplasm] + proton [periplasm] -> 5-Hydroxy-Sulfapyridine-O-Glucuronide [cytosol] + proton [cytosol]

118. beta-glucuronidase reaction product export 5-Hydroxy-Sulfapyridine, periplasmatic (5OH_SULFPtepp)
   5-Hydroxy-Sulfapyridine [cytosol] -> 5-Hydroxy-Sulfapyridine [periplasm]

119. 5-Hydroxy-Sulfapyridine diffusion extracellular to periplasm (5OH_SULFPtex)
   5-Hydroxy-Sulfapyridine [extracellular space] <-> 5-Hydroxy-Sulfapyridine [periplasm]

120. 6-beta-OH-gliclazide-glucuronide diffusion extracellular to periplasm (6BHGLZGLCtex)
   6-beta-OH-gliclazide-glucuronide [extracellular space] <-> 6-beta-OH-gliclazide-glucuronide [periplasm]

121. Glucuronate transport in via proton symport 6-beta-OH-gliclazide-glucuronide, periplasmatic (6BHGLZGLCt2pp)
   6-beta-OH-gliclazide-glucuronide [periplasm] + proton [periplasm] -> 6-beta-OH-gliclazide-glucuronide [cytosol] + proton [cytosol]

122. beta-glucuronidase reaction product export 6-beta-OH-gliclazide, periplasmatic (6BHGLZtepp)
   6-beta-OH-gliclazide [cytosol] -> 6-beta-OH-gliclazide [periplasm]

123. 6-beta-OH-gliclazide diffusion extracellular to periplasm (6BHGLZtex)
   6-beta-OH-gliclazide [extracellular space] <-> 6-beta-OH-gliclazide [periplasm]

124. 6-hydroxy-fluvastatin-glucuronide diffusion extracellular to periplasm (6OHFVSGLUtex)
   6-hydroxy-fluvastatin-glucuronide [extracellular space] <-> 6-hydroxy-fluvastatin-glucuronide [periplasm]

125. Glucuronate transport in via proton symport 6-hydroxy-fluvastatin-glucuronide, periplasmatic (6OHFVSGLUt2pp)
   6-hydroxy-fluvastatin-glucuronide [periplasm] + proton [periplasm] -> 6-hydroxy-fluvastatin-glucuronide [cytosol] + proton [cytosol]

126. beta-glucuronidase reaction product export 6-hydroxy-fluvastatin, periplasmatic (6OHFVStepp)
   6-hydroxy-fluvastatin [cytosol] -> 6-hydroxy-fluvastatin [periplasm]

127. 6-hydroxy-fluvastatin diffusion extracellular to periplasm (6OHFVStex)
   6-hydroxy-fluvastatin [extracellular space] <-> 6-hydroxy-fluvastatin [periplasm]

128. 7-Aminoclonazepam diffusion extracellular to periplasm (7A_CZPtex)
   7-Aminoclonazepam [extracellular space] <-> 7-Aminoclonazepam [periplasm]

129. 7-beta-OH-gliclazide-glucuronide diffusion extracellular to periplasm (7BHGLZGLCtex)
   7-beta-OH-gliclazide-glucuronide [extracellular space] <-> 7-beta-OH-gliclazide-glucuronide [periplasm]

130. Glucuronate transport in via proton symport (in),7-beta-OH-gliclazide-glucuronide, periplasmatic (7BHGLZGLCt2pp)
   7-beta-OH-gliclazide-glucuronide [periplasm] + proton [periplasm] -> 7-beta-OH-gliclazide-glucuronide [cytosol] + proton [cytosol]

131. beta-glucuronidase reaction product export,7-beta-OH-gliclazide, periplasmatic (7BHGLZtepp)
   7-beta-OH-gliclazide [cytosol] -> 7-beta-OH-gliclazide [periplasm]

132. 7-beta-OH-gliclazide diffusion extracellular to periplasm (7BHGLZtex)
   7-beta-OH-gliclazide [extracellular space] <-> 7-beta-OH-gliclazide [periplasm]

133. 7-Dehydrochenodeoxycholate diffusion extracellular to periplasm (7DHCDCHOLtex)
   7-Dehydrochenodeoxycholate [extracellular space] <-> 7-Dehydrochenodeoxycholate [periplasm]

134. 3alpha,12alpha-Dihydroxy-7-oxo-5beta-cholanate diffusion extracellular to periplasm (7OCHOLATEtex)
   3alpha,12alpha-Dihydroxy-7-oxo-5beta-cholanate [extracellular space] <-> 3alpha,12alpha-Dihydroxy-7-oxo-5beta-cholanate [periplasm]

135. Bile acid transport, 7-Dehydrocholate, periplasmatic (BIACt4pp)
   3alpha,12alpha-Dihydroxy-7-oxo-5beta-cholanate [periplasm] + proton [periplasm] <-> 3alpha,12alpha-Dihydroxy-7-oxo-5beta-cholanate [cytosol] + proton [cytosol]

136. 7-hydroxy-Efavirenz Glucuronide diffusion extracellular to periplasm (7OH_EFV_GLCtex)
   7-hydroxy-Efavirenz Glucuronide [extracellular space] <-> 7-hydroxy-Efavirenz Glucuronide [periplasm]

137. Glucuronate transport in via proton symport 7-hydroxy-Efavirenz Glucuronide, periplasmatic (7OH_EFV_GLCt2pp)
   7-hydroxy-Efavirenz Glucuronide [periplasm] + proton [periplasm] -> 7-hydroxy-Efavirenz Glucuronide [cytosol] + proton [cytosol]

138. beta-glucuronidase reaction product export 7-hydroxy-Efavirenz, periplasmatic (7OH_EFVtepp)
   7-hydroxy-Efavirenz [cytosol] -> 7-hydroxy-Efavirenz [periplasm]

139. 7-hydroxy-Efavirenz diffusion extracellular to periplasm (7OH_EFVtex)
   7-hydroxy-Efavirenz [extracellular space] <-> 7-hydroxy-Efavirenz [periplasm]

140. 8,14-Dihydroxyefavirenz Glucuronide diffusion extracellular to periplasm (814DIOH_EFV_GLCtex)
   8,14-Dihydroxyefavirenz Glucuronide [extracellular space] <-> 8,14-Dihydroxyefavirenz Glucuronide [periplasm]

141. Glucuronate transport in via proton symport 8 14-Dihydroxyefavirenz Glucuronide, periplasmatic (814DIOH_EFV_GLCt2pp)
   8,14-Dihydroxyefavirenz Glucuronide [periplasm] + proton [periplasm] -> 8,14-Dihydroxyefavirenz Glucuronide [cytosol] + proton [cytosol]

142. beta-glucuronidase reaction product export 8 14-Dihydroxyefavirenz, periplasmatic (814DIOH_EFVtepp)
   8,14-Dihydroxyefavirenz [cytosol] -> 8,14-Dihydroxyefavirenz [periplasm]

143. 8,14-Dihydroxyefavirenz diffusion extracellular to periplasm (814DIOH_EFVtex)
   8,14-Dihydroxyefavirenz [extracellular space] <-> 8,14-Dihydroxyefavirenz [periplasm]

144. 8-hydroxy-Efavirenz Glucuronide diffusion extracellular to periplasm (8OH_EFV_GLCtex)
   8-hydroxy-Efavirenz Glucuronide [extracellular space] <-> 8-hydroxy-Efavirenz Glucuronide [periplasm]

145. Glucuronate transport in via proton symport 8-hydroxy-Efavirenz Glucuronide, periplasmatic (8OH_EFV_GLCt2pp)
   8-hydroxy-Efavirenz Glucuronide [periplasm] + proton [periplasm] -> 8-hydroxy-Efavirenz Glucuronide [cytosol] + proton [cytosol]

146. beta-glucuronidase reaction product export 8-hydroxy-Efavirenz, periplasmatic (8OH_EFVtepp)
   8-hydroxy-Efavirenz [cytosol] -> 8-hydroxy-Efavirenz [periplasm]

147. 8-hydroxy-Efavirenz diffusion extracellular to periplasm (8OH_EFVtex)
   8-hydroxy-Efavirenz [extracellular space] <-> 8-hydroxy-Efavirenz [periplasm]

148. N-Acetyl-5-Aminosalicylic Acid permease, periplasmatic (AC5ASAppp)
   N-Acetyl-5-Aminosalicylic Acid [cytosol] <-> N-Acetyl-5-Aminosalicylic Acid [periplasm]

149. N-Acetyl-5-Aminosalicylic Acid diffusion extracellular to periplasm (AC5ASAtex)
   N-Acetyl-5-Aminosalicylic Acid [extracellular space] <-> N-Acetyl-5-Aminosalicylic Acid [periplasm]

150. acetaldehyde diffusion extracellular to periplasm (ACALDtex)
   Acetaldehyde [extracellular space] <-> Acetaldehyde [periplasm]

151. Acetaldehyde Reversible Transport, periplasmatic (ACALDtpp)
   Acetaldehyde [periplasm] <-> Acetaldehyde [cytosol]

152. N-acetyl-D-glucosamine diffusion extracellular to periplasm (ACGAMtex)
   N-acetyl-D-glucosamine [extracellular space] <-> N-acetyl-D-glucosamine [periplasm]

153. N-Acetyl-D-glucosamine transport via PEP:Pyr PTS, periplasmatic (ACGAptspp)
   N-acetyl-D-glucosamine [periplasm] + Phosphoenolpyruvate [cytosol] -> N-acetyl-D-glucosamine 6-phosphate(2-) [cytosol] + Pyruvate [cytosol]

154. N-Acetylisoniazid permease, periplasmatic (ACISNZDppp)
   N-Acetylisoniazid [cytosol] <-> N-Acetylisoniazid [periplasm]

155. N-Acetylisoniazid diffusion extracellular to periplasm (ACISNZDtex)
   N-Acetylisoniazid [extracellular space] <-> N-Acetylisoniazid [periplasm]

156. Acetaminophen glucuronide diffusion extracellular to periplasm (ACMPGLUtex)
   Acetaminophen glucuronide [extracellular space] <-> Acetaminophen glucuronide [periplasm]

157. Glucuronate transport in via proton symport Acetaminophen glucuronide, periplasmatic (ACMPGLUt2pp)
   Acetaminophen glucuronide [periplasm] + proton [periplasm] -> Acetaminophen glucuronide [cytosol] + proton [cytosol]

158. Acetaminophen Glucuronide diffusion extracellular to periplasm (ACMP_GLCtex)
   Acetaminophen Glucuronide [extracellular space] <-> Acetaminophen Glucuronide [periplasm]

159. Glucuronate transport in via proton symport Acetaminophen Glucuronide, periplasmatic (ACMP_GLCt2pp)
   Acetaminophen Glucuronide [periplasm] + proton [periplasm] -> Acetaminophen Glucuronide [cytosol] + proton [cytosol]

160. beta-glucuronidase reaction product export Acetaminophen, periplasmatic (ACMPtepp)
   acetaminophen/ paracetamol [cytosol] -> acetaminophen/ paracetamol [periplasm]

161. acetaminophen/ paracetamol diffusion extracellular to periplasm (ACMPtex)
   acetaminophen/ paracetamol [extracellular space] <-> acetaminophen/ paracetamol [periplasm]

162. Acetyl 4-Aminobenzoylglycine Glucuronide diffusion extracellular to periplasm (AC_AMN_B_GLY_GLCtex)
   Acetyl 4-Aminobenzoylglycine Glucuronide [extracellular space] <-> Acetyl 4-Aminobenzoylglycine Glucuronide [periplasm]

163. Glucuronate transport in via proton symport Acetyl 4-Aminobenzoylglycine Glucuronide, periplasmatic (AC_AMN_B_GLY_GLCt2pp)
   Acetyl 4-Aminobenzoylglycine Glucuronide [periplasm] + proton [periplasm] -> Acetyl 4-Aminobenzoylglycine Glucuronide [cytosol] + proton [cytosol]

164. beta-glucuronidase reaction product export Acetyl 4-Aminobenzoylglycine, periplasmatic (AC_AMN_B_GLYtepp)
   Acetyl 4-Aminobenzoylglycine [cytosol] -> Acetyl 4-Aminobenzoylglycine [periplasm]

165. Acetyl 4-Aminobenzoylglycine diffusion extracellular to periplasm (AC_AMN_B_GLYtex)
   Acetyl 4-Aminobenzoylglycine [extracellular space] <-> Acetyl 4-Aminobenzoylglycine [periplasm]

166. acetate diffusion extracellular to periplasm (ACtex)
   Acetate [extracellular space] <-> Acetate [periplasm]

167. acetate transporter, periplasmatic (ACtrpp)
   Acetate [periplasm] <-> Acetate [cytosol]

168. Adenosine diffusion extracellular to periplasm (ADNtex)
   Adenosine [extracellular space] <-> Adenosine [periplasm]

169. Adenosine Transport Cnt3, periplasmatic (ADNCNT3tcpp)
   Adenosine [periplasm] + proton [periplasm] <-> Adenosine [cytosol] + proton [cytosol]

170. Adenosylcobalamin diffusion extracellular to periplasm (ADOCBLtex)
   Adenosylcobalamin [extracellular space] <-> Adenosylcobalamin [periplasm]

171. Adenosylcobalamin transport via ABC system, periplasmatic (ADOCBLabcpp)
   Adenosylcobalamin [periplasm] + ATP [cytosol] + Water [cytosol] -> Adenosylcobalamin [cytosol] + ADP [cytosol] + proton [cytosol] + hydrogenphosphate [cytosol]

172. Release of B12 by SIMPle Diffusion, periplasmatic (CBLTDepp)
   Adenosylcobalamin [cytosol] -> Adenosylcobalamin [periplasm]

173. 2-Oxoglutarate diffusion extracellular to periplasm (AKGtex)
   2-Oxoglutarate [extracellular space] <-> 2-Oxoglutarate [periplasm]

174. 2-oxoglutarate reversible transport via symport, periplasmatic (AKGt2rpp)
   2-Oxoglutarate [periplasm] + proton [periplasm] <-> 2-Oxoglutarate [cytosol] + proton [cytosol]

175. L-alanyl-L-aspartate diffusion extracellular to periplasm (ALAASPtex)
   L-alanyl-L-aspartate [extracellular space] <-> L-alanyl-L-aspartate [periplasm]